Model Exported from COBRA Toolbox (emilpaulitz/PCM): MetaCyc:L-Ndelta-acetylornithine biosynthesis
Organism: an organism or community that the file does not name
6 reactions and 1 gene.

- H2O, water + L-Arginine + 0.00931979 prot_Q9ZPF5 → L-Ornithine + Urea in the chloroplast. L-arginine amidinohydrolase (EC 3.5.3.1), encoded by At4g08870. Imported from aragem model, gpr from Uniprot
- L-Ornithine + Urea + 0.00931979 prot_Q9ZPF5 → H2O, water + L-Arginine in the chloroplast. L-arginine amidinohydrolase (reversible) (EC 3.5.3.1), encoded by At4g08870. Imported from aragem model, gpr from Uniprot
- H2O, water + H+, proton + (S)-1-pyrroline-5-carboxylate → L-glutamic in the chloroplast. (spontaneous) (reversible), no gene assigned.
- Glutamate + L-glutamic + 0.447505 prot_standard → alpha-Ketoglutarate, 2-Oxoglutarate + L-Ornithine + H+, proton in the chloroplast. L-ornithine:2-oxo-acid aminotransferase (reversible) (EC 2.6.1.13), no gene assigned. Evidence and GPR from Uniprot or BRENDA
- alpha-Ketoglutarate, 2-Oxoglutarate + L-Ornithine + H+, proton + 0.447505 prot_standard → Glutamate + L-glutamic in the chloroplast. L-ornithine:2-oxo-acid aminotransferase (EC 2.6.1.13), no gene assigned. Evidence and GPR from Uniprot or BRENDA
- L-glutamic → H2O, water + H+, proton + (S)-1-pyrroline-5-carboxylate in the chloroplast. (spontaneous), no gene assigned.